# Sulfur metabolism - Bacillus cereus ATCC 14579
KEGG pathway bce00920
Organism: Bacillus cereus ATCC 14579 (Prokaryotes > Bacteria > Bacilli > Bacillus)
Projected from a reference pathway through KEGG orthologs, so not all of it need apply to this organism.
Class: Metabolism > Energy metabolism

Sulfur is an essential element for life and the metabolism of organic sulfur compounds plays an important role in the global sulfur cycle. Sulfur occurs in various oxidation states ranging from +6 in sulfate to -2 in sulfide (H2S). Sulfate reduction can occur in both an energy consuming assimilatory pathway and an energy producing dissimilatory pathway. The assimilatory pathway, which is found in a wide range of organisms, produces reduced sulfur compounds for the biosynthesis of S-containing amino acids and does not lead to direct excretion of sulfide. In the dissimilatory pathway, which is restricted to obligatory anaerobic bacterial and archaeal lineages, sulfate (or sulfur) is the terminal electron acceptor of the respiratory chain producing large quantities of inorganic sulfide. Both pathways start from the activation of sulfate by reaction with ATP to form adenylyl sulfate (APS). In the assimilatory pathway APS is converted to 3'-phosphoadenylyl sulfate (PAPS) and then reduced to sulfite, and sulfite is further reduced to sulfide by the assimilatory sulfite reductase. In the dissimilatory pathway APS is directly reduced to sulfite, and sulfite is further reduced to sulfide by the dissimilatory sulfite reductase. The capacity for oxidation of sulfur is quite widespread among bacteria and archaea, comprising phototrophs and chemolithoautotrophs. The SOX (sulfur-oxidation) system is a well-known sulfur oxidation pathway and is found in both photosynthetic and non-photosynthetic sulfur-oxidizing bacteria. Green sulfur bacteria and purple sulfur bacteria carry out anoxygenic photosynthesis with reduced sulfur compounds such as sulfide and elemental sulfur, as well as thiosulfate (in some species with the SOX system), as the electron donor for photoautotrophic growth. In some chemolithoautotrophic sulfur oxidizers (such as Thiobacillus denitrificans), it has been suggested that dissimilatory sulfur reduction enzymes operate in the reverse direction, forming a sulfur oxidation pathway from sulfite to APS and then to sulfate.

Cysteine biosynthesis, serine => cysteine (module M00021, complete in this genome)
1. L-Serine => O-Acetyl-L-serine. L-Serine + Acetyl-CoA <=> O-Acetyl-L-serine + CoA (R00586, EC 2.3.1.30). Catalysed by serine O-acetyltransferase: BC0109.
2. O-Acetyl-L-serine + Hydrogen sulfide => L-Cysteine. O-Acetyl-L-serine + Hydrogen sulfide <=> L-Cysteine + Acetate (R00897, EC 2.5.1.47). Catalysed by cysteine synthase: BC0075, BC1763.

Assimilatory sulfate reduction, sulfate => H2S (module M00176, partly present)
1. Sulfate <=> Adenylyl sulfate. ATP + Sulfate <=> Diphosphate + Adenylyl sulfate (R00529, EC 2.7.7.4). Catalysed by sulfate adenylyltransferase: BC1422.
2. Adenylyl sulfate => 3'-Phosphoadenylyl sulfate. ATP + Adenylyl sulfate <=> ADP + 3'-Phosphoadenylyl sulfate (R00509, EC 2.7.1.25). Catalysed by adenylylsulfate kinase: BC1423.
3. 3'-Phosphoadenylyl sulfate => Sulfite. Thioredoxin + 3'-Phosphoadenylyl sulfate <=> Thioredoxin disulfide + Sulfite + Adenosine 3',5'-bisphosphate (R02021, EC 1.8.4.8). Catalysed by phosphoadenosine phosphosulfate reductase: BC1421.
4. Sulfite <=> Hydrogen sulfide. Hydrogen sulfide + 3 NADP+ + 3 H2O <=> Sulfite + 3 NADPH + 3 H+ (R00858, EC 1.8.1.2). Catalysed by sulfite reductase (NADPH) flavoprotein alpha-component: BC4751.

Further reactions
* 3'-Phosphoadenylyl sulfate => Adenylyl sulfate. 3'-Phosphoadenylyl sulfate + H2O <=> Adenylyl sulfate + Orthophosphate (R00508, EC 3.1.3.7). Catalysed by bifunctional oligoribonuclease and PAP phosphatase NrnA: BC4608.
* O-Succinyl-L-homoserine + Hydrogen sulfide => Succinate + L-Homocysteine. O-Succinyl-L-homoserine + Hydrogen sulfide <=> L-Homocysteine + Succinate (R01288, EC 2.5.1.48). Catalysed by cystathionine gamma-synthase: BC4253.
* L-Homocysteine => Hydrogen sulfide. L-Homocysteine + H2O <=> Hydrogen sulfide + Ammonia + 2-Oxobutanoate (R01283, EC 4.4.1.2). Catalysed by cystathionine gamma-lyase / homocysteine desulfhydrase: BC4366.
* Hydrogen sulfide => Polysulfide. n Hydrogen sulfide + n Quinone <=> Polysulfide + n Hydroquinone (R10152, EC 1.8.5.4). Catalysed by sulfide:quinone oxidoreductase: BC3512.
* Thiosulfate => Sulfite. Thiosulfate + Cyanide ion <=> Sulfite + Thiocyanate (R01931, EC 2.8.1.1). Catalysed by thiosulfate/3-mercaptopyruvate sulfurtransferase: BC1576.
* L-Homoserine => O-Succinyl-L-homoserine. Succinyl-CoA + L-Homoserine <=> CoA + O-Succinyl-L-homoserine (R01777, EC 2.3.1.46). Catalysed by homoserine O-acetyltransferase/O-succinyltransferase: BC4730; homoserine O-succinyltransferase/O-acetyltransferase: BC5405.
* Alkanesulfonate => Sulfite. Alkanesulfonate + Reduced FMN + Oxygen <=> Aldehyde + FMN + Sulfite + H2O (R07210, EC 1.14.14.5). Catalysed by alkanesulfonate monooxygenase: BC2909.
* Methanesulfonic acid => Sulfite. Methanesulfonic acid + Reduced FMN + Oxygen <=> FMN + Sulfite + H2O + Formaldehyde (R10206, EC 1.14.14.34, 1.14.14.5). Catalysed by alkanesulfonate monooxygenase: BC2909.

Other genes on the map
* BC1092: Sulfate transport system permease protein cysT [K02046]
* BC1093: Sulfate transport system permease protein cysW [K02047]
* BC1094: Sulfate transport ATP-binding protein cysA [K02045; EC 7.3.2.3]
* BC2911: Alkanesulfonates-binding protein [K15553]
* BC2910: Alkanesulfonates transport system permease protein [K15554]
* BC2912: Alkanesulfonates transport ATP-binding protein [K15555; EC 7.6.2.14]

Modules complete in this genome
* Cysteine biosynthesis, serine => cysteine (M00021)
